Pentose and glucuronate interconversions in Rahnella aquatilis DLL7529
Subsystem of AGORA2 Rahnella aquatilis DLL7529, a genome-scale metabolic model of Rahnella aquatilis DLL7529, version 2.01. It holds 11 reactions and 10 genes.

- D-ribulose 5-phosphate(2-) <=> D-Arabinose 5-phosphate in the cytosol. arabinose-5-phosphate isomerase (EC 5.3.1.13), encoded by C2125_RS05990 or C2125_RS11565.
- 2-Dehydro-3-deoxy-D-gluconate + ATP => 2-Dehydro-3-deoxy-D-gluconate 6-phosphate + ADP + H+ in the cytosol. 2-dehydro-3-deoxygluconokinase (EC 2.7.1.178, 2.7.1.45), encoded by C2125_RS07280.
- D-glucuronate <=> D-Fructuronate in the cytosol. glucuronate isomerase (D-glucuronate) (EC 5.3.1.12), encoded by C2125_RS06200.
- D-Mannonate + NAD+ <=> D-Fructuronate + H+ + NADH in the cytosol. Mannonate oxidoreductase (EC 1.1.1.57), encoded by C2125_RS11425.
- D-Galacturonate <=> D-Tagaturonate in the cytosol. glucuronate isomerase (D-galacturonate) (EC 5.3.1.12), encoded by C2125_RS06200.
- D-Altronate + NAD+ <=> H+ + NADH + D-Tagaturonate in the cytosol. tagaturonate reductase (EC 1.1.1.58), encoded by C2125_RS06205.
- 3-keto-L-gulonate-6-phosphate + H+ => CO2 + L-Xylulose 5-phosphate in the cytosol. 3-keto-L-gulonate 6-phosphate decarboxylase (EC 4.1.1.85), encoded by C2125_RS09730.
- L-Ribulose 5-phosphate <=> L-Xylulose 5-phosphate in the cytosol. L-ribulose-5-phosphate 3-epimerase (EC 5.1.3.22, 5.-.-.-), encoded by C2125_RS09725.
- L-Ribulose 5-phosphate <=> D-xylulose 5-phosphate(2-) in the cytosol. L-ribulose-phosphate 4-epimerase (EC 5.1.3.4), encoded by C2125_RS09720.
- ATP + L-xylulose <=> ADP + H+ + L-Xylulose 1-phosphate in the cytosol. Rhamnulokinase (EC 2.7.1.5), encoded by C2125_RS02840.
- aldehydo-D-xylose <=> D-xylulose in the cytosol. xylose isomerase (EC 5.3.1.5), no gene assigned.

Genes: C2125_RS05990, C2125_RS11565, C2125_RS07280, C2125_RS06200, C2125_RS09730, C2125_RS11425, C2125_RS09725, C2125_RS09720, C2125_RS02840, C2125_RS06205